A KEGG organism pathway
Organism: Lactobacillus amylovorus GRL1118 (Prokaryotes > Bacteria > Bacilli > Lactobacillus)
The steps and any description are KEGG's general ones. This genome's genes are matched to them by orthology.

## Reactions
  L-Selenocystathionine => Selenohomocysteine. L-Selenocystathionine + H2O <=> Selenohomocysteine + Ammonia + Pyruvate (R04941, EC 4.4.1.13). Catalysed by cysteine-S-conjugate beta-lyase: LAB52_03735.
  L-Selenomethionine => Selenomethionyl-tRNA(Met). ATP + L-Selenomethionine + tRNA(Met) <=> AMP + Diphosphate + Selenomethionyl-tRNA(Met) (R04773, EC 6.1.1.10). Catalysed by methionyl-tRNA synthetase: LAB52_01110.
  Selenite => Hydrogen selenide. Hydrogen selenide + 3 NADP+ + 3 H2O <=> Selenite + 3 NADPH + 5 H+ (R03596, EC 1.8.1.9). Catalysed by thioredoxin reductase (NADPH): LAB52_03350.
  Methylselenic acid => Methaneselenol. 2 NADPH + 2 H+ + Methylselenic acid <=> 2 NADP+ + 2 H2O + Methaneselenol (R09372, EC 1.8.1.9). Catalysed by thioredoxin reductase (NADPH): LAB52_03350.

Name of this pathway: Selenocompound metabolism - Lactobacillus amylovorus GRL1118
KEGG pathway lay00450
Class: Metabolism > Metabolism of other amino acids
